Propanoate metabolism - Paraburkholderia phytofirmans OLGA172
KEGG pathway buz00640
Organism: Paraburkholderia phytofirmans OLGA172 (Prokaryotes > Bacteria > Betaproteobacteria > Paraburkholderia)
Genes are placed on KEGG's reference pathway by orthology. The organism may not use every step.
Class: Metabolism > Carbohydrate metabolism

[Reactions]
Propanoyl-CoA <=> Propenoyl-CoA. Electron-transferring flavoprotein + Propanoyl-CoA <=> Reduced electron-transferring flavoprotein + Propenoyl-CoA (R04432, EC 1.3.8.1). Catalysed by butyryl-CoA dehydrogenase: AYM40_01010.
Propenoyl-CoA <=> 3-Hydroxypropionyl-CoA. 3-Hydroxypropionyl-CoA <=> Propenoyl-CoA + H2O (R03045, EC 4.2.1.17). Catalysed by enoyl-CoA hydratase: AYM40_18225.
3-Oxopropanoate => Acetyl-CoA. 3-Oxopropanoate + CoA + NAD+ <=> Acetyl-CoA + CO2 + NADH + H+ (R00705, EC 1.2.1.18, 1.2.1.27). Catalysed by malonate-semialdehyde dehydrogenase (acetylating) / methylmalonate-semialdehyde dehydrogenase: AYM40_23825, AYM40_27850, AYM40_20155.
3-Oxopropanoate => Acetyl-CoA. 3-Oxopropanoate + CoA + NADP+ <=> Acetyl-CoA + CO2 + NADPH + H+ (R00706, EC 1.2.1.18). Catalysed by malonate-semialdehyde dehydrogenase (acetylating) / methylmalonate-semialdehyde dehydrogenase: AYM40_23825, AYM40_27850, AYM40_20155.
(R)-Methylmalonyl-CoA <=> Succinyl-CoA (R00833, EC 5.4.99.2). Catalysed by methylmalonyl-CoA mutase: AYM40_25340.
Oxaloacetate + Propanoyl-CoA <=> 2-Methylcitrate. 2-Methylcitrate + CoA <=> Propanoyl-CoA + Oxaloacetate + H2O (R00931, EC 2.3.3.5). Catalysed by 2-methylcitrate synthase: AYM40_22065, AYM40_23135, AYM40_32930.
2-Methylcitrate => (Z)-But-2-ene-1,2,3-tricarboxylate. 2-Methylcitrate <=> (Z)-But-2-ene-1,2,3-tricarboxylate + H2O (R04424, EC 4.2.1.79). Catalysed by 2-methylcitrate dehydratase: prpD (AYM40_22055).
2-Methylcitrate => 2-Methyl-trans-aconitate. 2-Methylcitrate <=> 2-Methyl-trans-aconitate + H2O (R11263, EC 4.2.1.117). Catalysed by 2-methylcitrate dehydratase (2-methyl-trans-aconitate forming): AYM40_32925.
2-Methyl-trans-aconitate <=> (Z)-But-2-ene-1,2,3-tricarboxylate (R11264, EC 5.3.3.-). Catalysed by 2-methylaconitate isomerase: AYM40_32920.
Propanoyl-CoA <=> Propionyladenylate. Propionyladenylate + CoA <=> AMP + Propanoyl-CoA (R00926, EC 6.2.1.1, 6.2.1.17). Catalysed by acetyl-CoA synthetase: AYM40_36710, AYM40_27855, AYM40_28435, AYM40_32775, AYM40_05675, AYM40_10310; propionyl-CoA synthetase: prpE (AYM40_14110).
Propionyladenylate <=> Propanoate. ATP + Propanoate <=> Diphosphate + Propionyladenylate (R01354, EC 6.2.1.1, 6.2.1.17). Catalysed by acetyl-CoA synthetase: AYM40_36710, AYM40_27855, AYM40_28435, AYM40_32775, AYM40_05675, AYM40_10310; propionyl-CoA synthetase: prpE.
Propanoyl phosphate <=> Propanoyl-CoA. Propanoyl-CoA + Orthophosphate <=> Propanoyl phosphate + CoA (R00921, EC 2.3.1.8). Catalysed by phosphate acetyltransferase: AYM40_36435.
Thiamin diphosphate + 2-Oxobutanoate => 2-(alpha-Hydroxypropyl)thiamine diphosphate. 2-Oxobutanoate + Thiamin diphosphate <=> 2-(alpha-Hydroxypropyl)thiamine diphosphate + CO2 (R10996, EC 1.2.4.4). Catalysed by 2-oxoisovalerate dehydrogenase E1 component subunit alpha: AYM40_07795; 2-oxoisovalerate dehydrogenase E1 component subunit beta: AYM40_07800.
2-(alpha-Hydroxypropyl)thiamine diphosphate + Enzyme N6-(lipoyl)lysine <=> Enzyme N6-(S-propyldihydrolipoyl)lysine + Thiamin diphosphate (R10997, EC 1.2.4.4). Catalysed by 2-oxoisovalerate dehydrogenase E1 component subunit alpha: AYM40_07795; 2-oxoisovalerate dehydrogenase E1 component subunit beta: AYM40_07800.
Enzyme N6-(S-propyldihydrolipoyl)lysine => Enzyme N6-(dihydrolipoyl)lysine + Propanoyl-CoA. Propanoyl-CoA + Enzyme N6-(dihydrolipoyl)lysine <=> CoA + Enzyme N6-(S-propyldihydrolipoyl)lysine (R10998, EC 2.3.1.168). Catalysed by 2-oxoisovalerate dehydrogenase E2 component (dihydrolipoyl transacylase): AYM40_07805.
Enzyme N6-(dihydrolipoyl)lysine => Enzyme N6-(lipoyl)lysine. Enzyme N6-(dihydrolipoyl)lysine + NAD+ <=> Enzyme N6-(lipoyl)lysine + NADH + H+ (R07618, EC 1.8.1.4). Catalysed by dihydrolipoyl dehydrogenase: AYM40_13420, AYM40_08090, AYM40_30480.
Propanoate <=> Propanoyl phosphate. ATP + Propanoate <=> ADP + Propanoyl phosphate (R01353, EC 2.7.2.1). Catalysed by acetate kinase: AYM40_36440, AYM40_23925.
3-Oxopropanoate <=> beta-Alanine. L-Alanine + 3-Oxopropanoate <=> Pyruvate + beta-Alanine (R00907, EC 2.6.1.18). Catalysed by beta-alanine--pyruvate transaminase: AYM40_31795, AYM40_03590.
beta-Alanine <=> 3-Oxopropanoate. beta-Alanine + 2-Oxoglutarate <=> 3-Oxopropanoate + L-Glutamate (R00908, EC 2.6.1.19). Catalysed by 4-aminobutyrate aminotransferase: AYM40_31155.
Acetyl-CoA => Malonyl-CoA. ATP + Acetyl-CoA + HCO3- <=> ADP + Orthophosphate + Malonyl-CoA (R00742, EC 6.4.1.2). Catalysed by acetyl-CoA carboxylase, biotin carboxylase subunit: AYM40_17820; acetyl-CoA carboxylase carboxyl transferase subunit alpha: AYM40_13000; acetyl-CoA carboxylase carboxyl transferase subunit beta: AYM40_22175; acetyl-CoA carboxylase biotin carboxyl carrier protein: AYM40_17815.
(S)-Methylmalonate semialdehyde => Propanoyl-CoA. (S)-Methylmalonate semialdehyde + CoA + NAD+ <=> Propanoyl-CoA + CO2 + NADH + H+ (R00935, EC 1.2.1.27). Catalysed by malonate-semialdehyde dehydrogenase (acetylating) / methylmalonate-semialdehyde dehydrogenase: AYM40_23825, AYM40_27850, AYM40_20155.
Succinate <=> Succinyl-CoA. ATP + Succinate + CoA <=> ADP + Orthophosphate + Succinyl-CoA (R00405, EC 6.2.1.5). Catalysed by succinyl-CoA synthetase alpha subunit: AYM40_17170; succinyl-CoA synthetase beta subunit: sucC (AYM40_17175).
2-Hydroxybutanoic acid <=> 2-Oxobutanoate. 2-Hydroxybutanoic acid + NAD+ <=> 2-Oxobutanoate + NADH + H+ (R01000, EC 1.1.1.27). Catalysed by L-lactate dehydrogenase: AYM40_29305.
Glycerone phosphate => Methylglyoxal. Glycerone phosphate <=> Methylglyoxal + Orthophosphate (R01016, EC 4.2.3.3). Catalysed by methylglyoxal synthase: AYM40_04990.

[Compounds on the reference map, across all species]
Acetyl-CoA; Succinate; Thiamin diphosphate; Malonyl-CoA; Succinyl-CoA; beta-Alanine; Propanoyl-CoA; 2-Oxobutanoate; Glycerone phosphate; Propanoate; (S)-Lactate; 3-Oxopropanoate; (S)-Lactaldehyde; Propanal; Acrylic acid; Methylglyoxal; Propane-1,2-diol; (S)-Methylmalonyl-CoA; Propynoate; Lactoyl-CoA; Propenoyl-CoA; 3-Hydroxypropanoate; (R)-Methylmalonyl-CoA; Methylmalonate; 2-Methylcitrate; beta-Alanyl-CoA; Propanoyl phosphate; (Z)-But-2-ene-1,2,3-tricarboxylate; (2S,3R)-3-Hydroxybutane-1,2,3-tricarboxylate; Hydroxyacetone; 3-Hydroxypropionyl-CoA; Propane-1-ol; Propionyladenylate; 2-Hydroxybutanoic acid; 3-Oxopropionyl-CoA; (S)-Methylmalonate semialdehyde; Enzyme N6-(lipoyl)lysine; Enzyme N6-(dihydrolipoyl)lysine; 2-(alpha-Hydroxypropyl)thiamine diphosphate; Enzyme N6-(S-propyldihydrolipoyl)lysine; 2-Methyl-trans-aconitate

[Modules complete in this genome]
Methylcitrate cycle (M00982)

[Related pathways]
Glycolysis / Gluconeogenesis; Citrate cycle (TCA cycle); Glycine, serine and threonine metabolism; Cysteine and methionine metabolism; Valine, leucine and isoleucine degradation; beta-Alanine metabolism; Pyruvate metabolism; C5-Branched dibasic acid metabolism; Pantothenate and CoA biosynthesis
